One subsystem of AGORA2 Shigella flexneri K 218, a genome-scale metabolic model of Shigella flexneri K 218, version 2.01: 4 reactions and 3 genes.

1. Dimethylallyltranstransferase, EC 2.5.1.1
   Dimethylallyl diphosphate + Isopentenyl diphosphate → Geranyl diphosphate + Diphosphate  (cytosol)
   Genes: SFK218_RS03655 and SFK218_RS21110 and unknown genes

2. Geranyltranstransferase, EC 2.5.1.10
   Geranyl diphosphate + Isopentenyl diphosphate → Farnesyl diphosphate + Diphosphate  (cytosol)
   Genes: SFK218_RS21110 and SFK218_RS03655 and unknown genes

3. Farnesyltranstransferase, EC 2.5.1.29
   Farnesyl diphosphate + Isopentenyl diphosphate → 2-trans,6-trans,10-trans-geranylgeranyl diphosphate(3-) + Diphosphate  (cytosol)
   Genes: SFK218_RS21110

4. Farnesyltranstransferase (Trans, Trans, Cis-Geranylgeranyl Diphosphate-Generating), EC 2.5.1.-
   Farnesyl diphosphate + Isopentenyl diphosphate → Diphosphate + trans,trans,cis-Geranylgeranyl diphosphate  (cytosol)
   Genes: SFK218_RS02585

Genes: SFK218_RS03655, SFK218_RS21110, SFK218_RS02585

Subsystem: Cholesterol metabolism